ROS detoxification in Escherichia coli P0301867 1
Subsystem of AGORA2 Escherichia coli P0301867 1, a genome-scale metabolic model of Escherichia coli P0301867 1, version 2.01. It holds 3 reactions and 7 genes.

- 2 proton + 2 superoxide -> Hydrogen peroxide + O2 in the cytosol. Superoxide Dismutase (EC 1.15.1.1), encoded by ECP03018671_RS23850 or ECP03018671_RS10695 or ECP03018671_RS10645. KEGG R00275; MetaNetX MNXR104498.
- Hydrogen peroxide + Reduced thioredoxin -> 2 Water + Oxidized thioredoxin in the cytosol. hydrogen peroxide reductase (thioredoxin) (EC 1.11.1.7), encoded by ECP03018671_RS03060 or ECP03018671_RS23180. MetaNetX MNXR84323.
- 2 Hydrogen peroxide -> 2 Water + O2 in the cytosol. Hydrogen-Peroxide:Hydrogen-Peroxide Oxidoreductase Ec:1.11.1.6, encoded by ECP03018671_RS11090 or ECP03018671_RS24270. MetaNetX MNXR1045.